formaldehyde assimilation III (dihydroxyacetone cycle) in an organism or community that the file does not name
Subsystem of 180_genome (pavan-kumar-s/community_modelling), a genome-scale metabolic model of an organism or community that the file does not name. It holds 27 reactions and 10 genes.

reaction | equation | compartment | EC | gene rule | PMID
D-Fructose-1,6-bisphosphate 1-phosphohydrolase | H2O + D-fructose-1,6-bisphosphate → Phosphate + D-fructose-6-phosphate | cytosol | 3.1.3.11 | NODE_1_934754_936655 | -
D-Fructose 6-phosphate:D-glyceraldehyde-3-phosphate glycolaldehyde transferase | D-fructose-6-phosphate + Glyceraldehyde3-phosphate ⇌ D-Xylulose5-phosphate + D-Erythrose4-phosphate | cytosol | 2.2.1.1 | NODE_1_1847956_1845983 | -
D-Xylulose-5-phosphate:formaldehyde glycolaldehydetransferase | Formaldehyde + D-Xylulose5-phosphate → Glycerone + Glyceraldehyde3-phosphate | cytosol | 2.2.1.3 | NODE_1_1847965_1846004 | -
D-glyceraldehyde-3-phosphate aldose-ketose-isomerase | Glyceraldehyde3-phosphate ⇌ Glycerone-phosphate | cytosol | 5.3.1.1 | NODE_1_280087_280827 | -
D-fructose-1,6-bisphosphate D-glyceraldehyde-3-phosphate-lyase (glycerone-phosphate-forming) | D-fructose-1,6-bisphosphate ⇌ Glycerone-phosphate + Glyceraldehyde3-phosphate | cytosol | 4.1.2.13, 4.1.2.7 | NODE_1_101174_100239 | -
Sedoheptulose 1,7-bisphosphate D-glyceraldehyde-3-phosphate-lyase | Sedoheptulose 1,7-bisphosphate ⇌ Glycerone-phosphate + D-Erythrose4-phosphate | cytosol | 4.1.2.13, 4.1.2.7 | NODE_1_101174_100239 | -
D-Fructose 1-phosphate D-glyceraldehyde-3-phosphate-lyase | D-fructose-1-phosphate ⇌ Glycerone-phosphate + D-Glyceraldehyde | cytosol | 4.1.2.13, 4.1.2.7 | NODE_1_101174_100239 | -
beta-D-fructose-1,6-bisphosphate D-glyceraldehyde-3-phosphate-lyase (glycerone-phosphate-forming) | 1,6-di-O-phosphonato-beta-D-fructofuranose ⇌ Glycerone-phosphate + Glyceraldehyde3-phosphate | cytosol | 4.1.2.13, 4.1.2.7 | NODE_1_101174_100239 | -
D-Glyceraldehyde-3-phosphate:NAD+ oxidoreductase(phosphorylating) | Phosphate + NAD + Glyceraldehyde3-phosphate ⇌ H+ + NADH + 1,3-Bisphospho-D-glycerate | cytosol | 1.2.1.12 | NODE_1_203358_204347 or NODE_1_204745_205746 | -
ATP:3-phospho-D-glycerate 1-phosphotransferase | ATP + 3-Phosphoglycerate ⇌ ADP + 1,3-Bisphospho-D-glycerate | cytosol | 2.7.2.3 | NODE_1_278873_280060 | -
Sedoheptulose-7-phosphate:D-glyceraldehyde-3-phosphate glycolaldehyde transferase | Glyceraldehyde3-phosphate + Sedoheptulose7-phosphate ⇌ ribose-5-phosphate + D-Xylulose5-phosphate | cytosol | 2.2.1.1 | NODE_1_1847956_1845983 | -
D-ribose-5-phosphate aldose-ketose-isomerase | ribose-5-phosphate ⇌ D-Ribulose5-phosphate | cytosol | 5.3.1.6 | - | -
D-Ribulose-5-phosphate 3-epimerase | D-Ribulose5-phosphate ⇌ D-Xylulose5-phosphate | cytosol | 5.1.3.1 | NODE_1_243214_243816 | -
D-xylulose-5-phosphate:thiamin diphosphate glycolaldehydetransferase | TPP + D-Xylulose5-phosphate ⇌ Glyceraldehyde3-phosphate + 2-(1,2-Dihydroxyethyl)-TPP | cytosol | 2.2.1.1 | NODE_1_1847956_1845983 | -
sedoheptulose-7-phosphate:D-glyceraldehyde-3-phosphate glyceronetransferase | Glyceraldehyde3-phosphate + Sedoheptulose7-phosphate ⇌ D-fructose-6-phosphate + D-Erythrose4-phosphate | cytosol | 2.2.1.2 | NODE_1_1848641_1848000 | -
beta-D-Fructose 6-phosphate:D-glyceraldehyde-3-phosphate glycolaldehyde transferase | Glyceraldehyde3-phosphate + 6-O-phosphonato-beta-D-fructofuranose ⇌ D-Xylulose5-phosphate + D-Erythrose4-phosphate | cytosol | 2.2.1.1 | NODE_1_1847956_1845983 | -
Sedoheptulose-7-phosphate:D-glyceraldehyde-3-phosphate glycolaldehyde transferase | Glyceraldehyde3-phosphate + Sedoheptulose7-phosphate ⇌ D-Xylulose5-phosphate + alpha-D-Ribose 5-phosphate | cytosol | 2.2.1.1 | NODE_1_1847956_1845983 | -
D-ribose-5-phosphate aldose-ketose-isomerase | alpha-D-Ribose 5-phosphate ⇌ D-Ribulose5-phosphate | cytosol | 5.3.1.6 | - | -
sedoheptulose-7-phosphate:D-glyceraldehyde-3-phosphate glycolaldehydetransferase | Aminofructose 6-phosphate + alpha-D-Ribose 5-phosphate ⇌ Sedoheptulose7-phosphate + Iminoerythrose 4-phosphate | cytosol | 2.2.1.1 | NODE_1_1847956_1845983 | -
sedoheptulose-7-phosphate:D-glyceraldehyde-3-phosphate glycolaldehydetransferase | ribose-5-phosphate + Aminofructose 6-phosphate ⇌ Sedoheptulose7-phosphate + Iminoerythrose 4-phosphate | cytosol | 2.2.1.1 | NODE_1_1847956_1845983 | -
D-Sedoheptulose-7-phosphate:thiamin diphosphate glycolaldehydetransferase | TPP + Sedoheptulose7-phosphate ⇌ ribose-5-phosphate + 2-(1,2-Dihydroxyethyl)-TPP | cytosol | 2.2.1.1 | NODE_1_1847956_1845983 | -
alpha,beta-Dihydroxyethyl-TPP:formaldehyde glycolaldehydetransferase | Formaldehyde + 2-(1,2-Dihydroxyethyl)-TPP → TPP + Glycerone | cytosol | 2.2.1.3 | NODE_1_1847965_1846004 | -
D-Sedoheptulose-7-phosphate:thiamin diphosphate glycolaldehydetransferase | TPP + Sedoheptulose7-phosphate ⇌ 2-(1,2-Dihydroxyethyl)-TPP + alpha-D-Ribose 5-phosphate | cytosol | 2.2.1.1 | NODE_1_1847956_1845983 | -
ATP:glycerone phosphotransferase | ATP + Glycerone → H+ + ADP + Glycerone-phosphate | cytosol | 2.7.1.29 | - | -
beta-D-Fructose 1,6-bisphosphate 1-phosphohydrolase | H2O + 1,6-di-O-phosphonato-beta-D-fructofuranose → Phosphate + 6-O-phosphonato-beta-D-fructofuranose | cytosol | 3.1.3.11 | NODE_1_934754_936655 | -
Fructose-bisphosphatase | H2O + 1,6-di-O-phosphonato-beta-D-fructofuranose → Phosphate + D-fructose-6-phosphate | cytosol | 3.1.3.11 | NODE_1_934754_936655 | -
Ribulose Phosphate 3 Epimerase | L-ribulose-5-phosphate ⇌ L-Xylulose 5-phosphate | cytosol | 5.1.3.1 | NODE_1_243214_243816 | -

Genes: NODE_1_934754_936655, NODE_1_280087_280827, NODE_1_203358_204347, NODE_1_204745_205746, NODE_1_1847956_1845983, NODE_1_101174_100239, NODE_1_1847965_1846004, NODE_1_278873_280060, NODE_1_243214_243816, NODE_1_1848641_1848000